YL58 (AGStecher/OMM12-Resource): L-valine degradation II
Organism: Blautia producta
21 reactions and 6 genes.

1. Ethanol:NAD+ oxidoreductase (rxn00543_c0), EC 1.1.1.1
   NAD + Ethanol <=> H+ + NADH + Acetaldehyde  (cytosol)
   Genes: QQQ91657_1 or QQQ93958_1
   KEGG R00754; MetaNetX MNXR95725

2. Glycerol:NAD+ oxidoreductase (rxn00763_c0), EC 1.1.1.1
   NAD + Glycerol <=> H+ + NADH + D-Glyceraldehyde  (cytosol)
   Genes: QQQ91657_1 or QQQ92809_1 or QQQ93958_1
   KEGG R01036; MetaNetX MNXR95709

3. L-Leucine:2-oxoglutarate aminotransferase (rxn00806_c0), EC 2.6.1.42
   2-Oxoglutarate + L-Leucine <=> L-Glutamate + 4MOP  (cytosol)
   Genes: QQQ93856_1 or QQQ94490_1
   KEGG R01090; MetaNetX MNXR96229

4. L-Valine:2-oxoglutarate aminotransferase (rxn00903_c0), EC 2.6.1.42
   2-Oxoglutarate + L-Valine <=> L-Glutamate + 3-Methyl-2-oxobutanoate  (cytosol)
   Genes: QQQ93856_1 or QQQ94490_1
   KEGG R01214; MetaNetX MNXR96230

5. L-Isoleucine:2-oxoglutarate aminotransferase (rxn01575_c0), EC 2.6.1.42
   2-Oxoglutarate + L-Isoleucine <=> L-Glutamate + 3MOP  (cytosol)
   Genes: QQQ93856_1 or QQQ94490_1
   KEGG R02199; MetaNetX MNXR96228

6. (3S)-3-Methyl-2-oxopentanoate carboxy-lyase (rxn02748_c0), EC 4.1.1.72
   H+ + 3MOP => CO2 + 2-Methylbutanal  (cytosol)
   KEGG R03894; MetaNetX MNXR94925

7. Retinol:NAD+ oxidoreductase (rxn01530_c0), EC 1.1.1.1
   NAD + Retinol <=> H+ + NADH + Retinal  (cytosol)
   Genes: QQQ91657_1 or QQQ93958_1
   KEGG R02124; MetaNetX MNXR103439

8. Propane-1,3-diol:NAD+ 1-oxidoreductase (rxn01710_c0), EC 1.1.1.1
   H+ + NADH + Propanal <=> NAD + Optal  (cytosol)
   Genes: QQQ91657_1 or QQQ91775_1 or QQQ93958_1
   KEGG R02377; MetaNetX MNXR95727

9. Phenylethylalcohol:NAD+ oxidoreductase (rxn01902_c0), EC 1.1.1.1
   NAD + 2-phenylethanol <=> H+ + NADH + alpha-Tolualdehyde  (cytosol)
   Genes: QQQ91657_1 or QQQ93958_1
   KEGG R02611; MetaNetX MNXR95722

10. 4-Hydroxyphenylethanol:NAD+ oxidoreductase (rxn02996_c0), EC 1.1.1.1
   NAD + Tyrosol <=> H+ + NADH + 4-Hydroxyphenylacetaldehyde  (cytosol)
   Genes: QQQ91657_1 or QQQ93958_1
   KEGG R04304; MetaNetX MNXR108795

11. rxn03282 (rxn03282_c0), EC 1.1.1.1
   NAD + 5beta-Cholestane-3alpha,7alpha,26-triol <=> H+ + NADH + 3alpha,7alpha-Dihydroxy-5beta-cholestan-26-al  (cytosol)
   Genes: QQQ91657_1 or QQQ93958_1
   KEGG R04805; MetaNetX MNXR109129

12. 3,4-Dihydroxyphenylethyleneglycol:NAD+ oxidoreductase (rxn03333_c0), EC 1.1.1.1
   NAD + 3,4-Dihydroxyphenylethyleneglycol <=> H+ + NADH + 3,4-Dihydroxymandelaldehyde  (cytosol)
   Genes: QQQ91657_1 or QQQ93958_1
   KEGG R04880; MetaNetX MNXR94833

13. 3-Methylbutanol:NAD(P) oxidoreductase (rxn03955_c0), EC 1.1.1.1
   NAD + Isoamyl alcohol <=> H+ + NADH + 3-Methylbutanal  (cytosol)
   Genes: QQQ91657_1 or QQQ93958_1
   MetaNetX MNXR95720

14. 1-hydroxymethylnaphthalene:NAD+ oxidoreductase (rxn04726_c0), EC 1.1.1.1
   NAD + 1-Naphthalenemethanol <=> H+ + NADH + 1-Naphthaldehyde  (cytosol)
   Genes: QQQ91657_1 or QQQ93958_1
   KEGG R06917; MetaNetX MNXR110642

15. (2-naphthyl)methanol:NAD+ oxidoreductase (rxn04736_c0), EC 1.1.1.1
   NAD + (2-Naphthyl)methanol <=> H+ + NADH + 2-Naphthaldehyde  (cytosol)
   Genes: QQQ91657_1 or QQQ93958_1
   KEGG R06927; MetaNetX MNXR110652

16. Trichloroethanol:NAD+ oxidoreductase (rxn04908_c0), EC 1.1.1.1
   H+ + NADH + Chloral hydrate => H2O + NAD + Trichloroethanol  (cytosol)
   Genes: QQQ91657_1 or QQQ93958_1
   KEGG R07105; MetaNetX MNXR110813

17. alcophosphamide:NAD+ oxidoreductase (rxn11809_c0), EC 1.1.1.1
   H+ + NADH + Aldophosphamide <=> NAD + Alcophosphamide  (cytosol)
   Genes: QQQ91657_1 or QQQ93958_1
   KEGG R08281; MetaNetX MNXR111836

18. 2-phenyl-1,3-propanediol monocarbamate:NAD+ oxidoreductase (rxn11834_c0), EC 1.1.1.1
   NAD + 2-Phenyl-1,3-propanediol monocarbamate <=> H+ + NADH + 3-Carbamoyl-2-phenylpropionaldehyde  (cytosol)
   Genes: QQQ91657_1 or QQQ93958_1
   KEGG R08306; MetaNetX MNXR111858

19. 4-hydroxy-5-phenyltetrahydro-1,3-oxazin-2-one:NAD+ oxidoreductase (rxn11838_c0), EC 1.1.1.1
   NAD + 4-Hydroxy-5-phenyltetrahydro-1,3-oxazin-2-one <=> H+ + NADH + 5-Phenyl-1,3-oxazinane-2,4-dione  (cytosol)
   Genes: QQQ91657_1 or QQQ93958_1
   KEGG R08310; MetaNetX MNXR111862

20. trans-3-Chloro-2-propene-1-ol:NAD+ oxidoreductase (rxn14054_c0), EC 1.1.1.1
   NAD + trans-3-Chloro-2-propene-1-ol <=> H+ + NADH + 3-Chloroallyl aldehyde  (cytosol)
   Genes: QQQ91657_1 or QQQ93958_1
   KEGG R05233; MetaNetX MNXR109409

21. cis-3-Chloro-2-propene-1-ol:NAD+ oxidoreductase (rxn14089_c0), EC 1.1.1.1
   NAD + cis-3-Chloro-2-propene-1-ol <=> H+ + NADH + cis-3-Chloroallyl aldehyde  (cytosol)
   Genes: QQQ91657_1 or QQQ93958_1
   KEGG R05234; MetaNetX MNXR109410